A KEGG organism pathway
Organism: Streptomyces sp. RLB1-33 (Prokaryotes > Bacteria > Actinomycetota > Streptomyces)
Genes are placed on KEGG's reference pathway by orthology. The organism may not use every step.

Reaction sequence 1:
Step 1: Acetyl-[acyl-carrier protein] + Malonyl-[acyl-carrier protein] => Acetoacetyl-[acp]. Acetyl-[acyl-carrier protein] + Malonyl-[acyl-carrier protein] <=> Acetoacetyl-[acp] + CO2 + Acyl-carrier protein (R04355, EC 2.3.1.179). Catalysed by 3-oxoacyl-[acyl-carrier-protein] synthase II: HEP84_33980.
Step 2: Acetoacetyl-[acp] => (3R)-3-Hydroxybutanoyl-[acyl-carrier protein]. (3R)-3-Hydroxybutanoyl-[acyl-carrier protein] + NADP+ <=> Acetoacetyl-[acp] + NADPH + H+ (R04533, EC 1.1.1.100). Catalysed by 3-oxoacyl-[acyl-carrier protein] reductase: HEP84_03870, HEP84_07835, fabG (HEP84_11630), fabG (HEP84_14605), HEP84_14735, HEP84_23495, HEP84_28395, HEP84_29805, HEP84_36820, HEP84_47560, HEP84_52870, HEP84_53325.
Step 3: (3R)-3-Hydroxybutanoyl-[acyl-carrier protein] => But-2-enoyl-[acyl-carrier protein]. (3R)-3-Hydroxybutanoyl-[acyl-carrier protein] <=> But-2-enoyl-[acyl-carrier protein] + H2O (R04428, EC 4.2.1.59). Catalysed by 3-hydroxyacyl-[acyl-carrier-protein] dehydratase: HEP84_52875, HEP84_52890.
Step 4: But-2-enoyl-[acyl-carrier protein] => Butyryl-[acp]. Butyryl-[acp] + NAD+ <=> But-2-enoyl-[acyl-carrier protein] + NADH + H+ (R04429, EC 1.3.1.9). Catalysed by enoyl-[acyl-carrier protein] reductase / trans-2-enoyl-CoA reductase (NAD+): fabV (HEP84_00815).
Step 5: Butyryl-[acp] + Malonyl-[acyl-carrier protein] => 3-Oxohexanoyl-[acp]. Butyryl-[acp] + Malonyl-[acyl-carrier protein] <=> 3-Oxohexanoyl-[acp] + CO2 + Acyl-carrier protein (R04952, EC 2.3.1.179). Catalysed by 3-oxoacyl-[acyl-carrier-protein] synthase II: HEP84_33980.
Step 6: 3-Oxohexanoyl-[acp] => (3R)-3-Hydroxyhexanoyl-[acyl-carrier protein]. (3R)-3-Hydroxyhexanoyl-[acyl-carrier protein] + NADP+ <=> 3-Oxohexanoyl-[acp] + NADPH + H+ (R04953, EC 1.1.1.100). Catalysed by 3-oxoacyl-[acyl-carrier protein] reductase: HEP84_03870, HEP84_07835, fabG, HEP84_14735, HEP84_23495, HEP84_28395, HEP84_29805, HEP84_36820, HEP84_47560, HEP84_52870, HEP84_53325.
Step 7: (3R)-3-Hydroxyhexanoyl-[acyl-carrier protein] => trans-Hex-2-enoyl-[acp]. (3R)-3-Hydroxyhexanoyl-[acyl-carrier protein] <=> trans-Hex-2-enoyl-[acp] + H2O (R04954, EC 4.2.1.59). Catalysed by 3-hydroxyacyl-[acyl-carrier-protein] dehydratase: HEP84_52875, HEP84_52890.
Step 8: trans-Hex-2-enoyl-[acp] => Hexanoyl-[acp]. Hexanoyl-[acp] + NAD+ <=> trans-Hex-2-enoyl-[acp] + NADH + H+ (R04955, EC 1.3.1.9). Catalysed by enoyl-[acyl-carrier protein] reductase / trans-2-enoyl-CoA reductase (NAD+): fabV.
Step 9: Hexanoyl-[acp] + Malonyl-[acyl-carrier protein] => 3-Oxooctanoyl-[acp]. Hexanoyl-[acp] + Malonyl-[acyl-carrier protein] <=> 3-Oxooctanoyl-[acp] + CO2 + Acyl-carrier protein (R04957, EC 2.3.1.179). Catalysed by 3-oxoacyl-[acyl-carrier-protein] synthase II: HEP84_33980.
Step 10: 3-Oxooctanoyl-[acp] => (3R)-3-Hydroxyoctanoyl-[acyl-carrier protein]. (3R)-3-Hydroxyoctanoyl-[acyl-carrier protein] + NADP+ <=> 3-Oxooctanoyl-[acp] + NADPH + H+ (R04536, EC 1.1.1.100). Catalysed by 3-oxoacyl-[acyl-carrier protein] reductase: HEP84_03870, HEP84_07835, fabG, HEP84_14735, HEP84_23495, HEP84_28395, HEP84_29805, HEP84_36820, HEP84_47560, HEP84_52870, HEP84_53325.
Step 11: (3R)-3-Hydroxyoctanoyl-[acyl-carrier protein] => trans-Oct-2-enoyl-[acp]. (3R)-3-Hydroxyoctanoyl-[acyl-carrier protein] <=> trans-Oct-2-enoyl-[acp] + H2O (R04537, EC 4.2.1.59). Catalysed by 3-hydroxyacyl-[acyl-carrier-protein] dehydratase: HEP84_52875, HEP84_52890.
Step 12: trans-Oct-2-enoyl-[acp] => Octanoyl-[acp]. Octanoyl-[acp] + NAD+ <=> trans-Oct-2-enoyl-[acp] + NADH + H+ (R04958, EC 1.3.1.9). Catalysed by enoyl-[acyl-carrier protein] reductase / trans-2-enoyl-CoA reductase (NAD+): fabV.
Step 13: Octanoyl-[acp] + Malonyl-[acyl-carrier protein] => 3-Oxodecanoyl-[acp]. Octanoyl-[acp] + Malonyl-[acyl-carrier protein] <=> 3-Oxodecanoyl-[acp] + CO2 + Acyl-carrier protein (R04960, EC 2.3.1.179). Catalysed by 3-oxoacyl-[acyl-carrier-protein] synthase II: HEP84_33980.
Step 14: 3-Oxodecanoyl-[acp] => (3R)-3-Hydroxydecanoyl-[acyl-carrier protein]. (3R)-3-Hydroxydecanoyl-[acyl-carrier protein] + NADP+ <=> 3-Oxodecanoyl-[acp] + NADPH (R04534, EC 1.1.1.100). Catalysed by 3-oxoacyl-[acyl-carrier protein] reductase: HEP84_03870, HEP84_07835, fabG, HEP84_14735, HEP84_23495, HEP84_28395, HEP84_29805, HEP84_36820, HEP84_47560, HEP84_52870, HEP84_53325.
Step 15: (3R)-3-Hydroxydecanoyl-[acyl-carrier protein] => trans-Dec-2-enoyl-[acp]. (3R)-3-Hydroxydecanoyl-[acyl-carrier protein] <=> trans-Dec-2-enoyl-[acp] + H2O (R04535, EC 4.2.1.59). Catalysed by 3-hydroxyacyl-[acyl-carrier-protein] dehydratase: HEP84_52875, HEP84_52890.
Step 16: trans-Dec-2-enoyl-[acp] => Decanoyl-[acp]. Decanoyl-[acp] + NAD+ <=> trans-Dec-2-enoyl-[acp] + NADH + H+ (R04961, EC 1.3.1.9). Catalysed by enoyl-[acyl-carrier protein] reductase / trans-2-enoyl-CoA reductase (NAD+): fabV.
Step 17: Decanoyl-[acp] + Malonyl-[acyl-carrier protein] => 3-Oxododecanoyl-[acp]. Decanoyl-[acp] + Malonyl-[acyl-carrier protein] <=> 3-Oxododecanoyl-[acp] + CO2 + Acyl-carrier protein (R04963, EC 2.3.1.179). Catalysed by 3-oxoacyl-[acyl-carrier-protein] synthase II: HEP84_33980.
Step 18: 3-Oxododecanoyl-[acp] => (3R)-3-Hydroxydodecanoyl-[acyl-carrier protein]. (3R)-3-Hydroxydodecanoyl-[acyl-carrier protein] + NADP+ <=> 3-Oxododecanoyl-[acp] + NADPH + H+ (R04964, EC 1.1.1.100). Catalysed by 3-oxoacyl-[acyl-carrier protein] reductase: HEP84_03870, HEP84_07835, fabG, HEP84_14735, HEP84_23495, HEP84_28395, HEP84_29805, HEP84_36820, HEP84_47560, HEP84_52870, HEP84_53325.
Step 19: (3R)-3-Hydroxydodecanoyl-[acyl-carrier protein] => trans-Dodec-2-enoyl-[acp]. (3R)-3-Hydroxydodecanoyl-[acyl-carrier protein] <=> trans-Dodec-2-enoyl-[acp] + H2O (R04965, EC 4.2.1.59). Catalysed by 3-hydroxyacyl-[acyl-carrier-protein] dehydratase: HEP84_52875, HEP84_52890.
Step 20: trans-Dodec-2-enoyl-[acp] => Dodecanoyl-[acyl-carrier protein]. Dodecanoyl-[acyl-carrier protein] + NAD+ <=> trans-Dodec-2-enoyl-[acp] + NADH + H+ (R04724, EC 1.3.1.9). Catalysed by enoyl-[acyl-carrier protein] reductase / trans-2-enoyl-CoA reductase (NAD+): fabV.
Step 21: Dodecanoyl-[acyl-carrier protein] + Malonyl-[acyl-carrier protein] => 3-Oxotetradecanoyl-[acp]. Dodecanoyl-[acyl-carrier protein] + Malonyl-[acyl-carrier protein] <=> 3-Oxotetradecanoyl-[acp] + CO2 + Acyl-carrier protein (R04726, EC 2.3.1.179). Catalysed by 3-oxoacyl-[acyl-carrier-protein] synthase II: HEP84_33980.
Step 22: 3-Oxotetradecanoyl-[acp] => (3R)-3-Hydroxytetradecanoyl-[acyl-carrier protein]. (3R)-3-Hydroxytetradecanoyl-[acyl-carrier protein] + NADP+ <=> 3-Oxotetradecanoyl-[acp] + NADPH + H+ (R04566, EC 1.1.1.100). Catalysed by 3-oxoacyl-[acyl-carrier protein] reductase: HEP84_03870, HEP84_07835, fabG, HEP84_14735, HEP84_23495, HEP84_28395, HEP84_29805, HEP84_36820, HEP84_47560, HEP84_52870, HEP84_53325.
Step 23: (3R)-3-Hydroxytetradecanoyl-[acyl-carrier protein] => trans-Tetradec-2-enoyl-[acp]. (3R)-3-Hydroxytetradecanoyl-[acyl-carrier protein] <=> trans-Tetradec-2-enoyl-[acp] + H2O (R04568, EC 4.2.1.59). Catalysed by 3-hydroxyacyl-[acyl-carrier-protein] dehydratase: HEP84_52875, HEP84_52890.
Step 24: trans-Tetradec-2-enoyl-[acp] => Tetradecanoyl-[acp]. Tetradecanoyl-[acp] + NAD+ <=> trans-Tetradec-2-enoyl-[acp] + NADH + H+ (R04966, EC 1.3.1.9). Catalysed by enoyl-[acyl-carrier protein] reductase / trans-2-enoyl-CoA reductase (NAD+): fabV.
Step 25: Tetradecanoyl-[acp] + Malonyl-[acyl-carrier protein] => 3-Oxohexadecanoyl-[acp]. Tetradecanoyl-[acp] + Malonyl-[acyl-carrier protein] <=> 3-Oxohexadecanoyl-[acp] + CO2 + Acyl-carrier protein (R04968, EC 2.3.1.179). Catalysed by 3-oxoacyl-[acyl-carrier-protein] synthase II: HEP84_33980.
Step 26: 3-Oxohexadecanoyl-[acp] => (3R)-3-Hydroxypalmitoyl-[acyl-carrier protein]. (3R)-3-Hydroxypalmitoyl-[acyl-carrier protein] + NADP+ <=> 3-Oxohexadecanoyl-[acp] + NADPH + H+ (R04543, EC 1.1.1.100). Catalysed by 3-oxoacyl-[acyl-carrier protein] reductase: HEP84_03870, HEP84_07835, fabG, HEP84_14735, HEP84_23495, HEP84_28395, HEP84_29805, HEP84_36820, HEP84_47560, HEP84_52870, HEP84_53325.
Step 27: (3R)-3-Hydroxypalmitoyl-[acyl-carrier protein] => trans-Hexadec-2-enoyl-[acp]. (3R)-3-Hydroxypalmitoyl-[acyl-carrier protein] <=> trans-Hexadec-2-enoyl-[acp] + H2O (R04544, EC 4.2.1.59). Catalysed by 3-hydroxyacyl-[acyl-carrier-protein] dehydratase: HEP84_52875, HEP84_52890.
Step 28: trans-Hexadec-2-enoyl-[acp] => Hexadecanoyl-[acp]. Hexadecanoyl-[acp] + NAD+ <=> trans-Hexadec-2-enoyl-[acp] + NADH + H+ (R04969, EC 1.3.1.9). Catalysed by enoyl-[acyl-carrier protein] reductase / trans-2-enoyl-CoA reductase (NAD+): fabV.

Reaction sequence 2 (genes listed for only part of it):
Step 1: Palmitoyl-CoA => trans-Hexadec-2-enoyl-CoA. Palmitoyl-CoA + FAD <=> trans-Hexadec-2-enoyl-CoA + FADH2 (R01279, EC 1.3.8.7, 1.3.8.8). Catalysed by acyl-CoA dehydrogenase: HEP84_03865, HEP84_03925, HEP84_04210, HEP84_13840, HEP84_42950; long-chain-acyl-CoA dehydrogenase: HEP84_20555, HEP84_43550.
Step 2: trans-Hexadec-2-enoyl-CoA <=> (S)-3-Hydroxyhexadecanoyl-CoA. (S)-3-Hydroxyhexadecanoyl-CoA <=> trans-Hexadec-2-enoyl-CoA + H2O (R04738, EC 4.2.1.17). Catalysed by enoyl-CoA hydratase: HEP84_34770; 3-hydroxyacyl-CoA dehydrogenase / enoyl-CoA hydratase / 3-hydroxybutyryl-CoA epimerase: HEP84_43560.
Step 3: (S)-3-Hydroxyhexadecanoyl-CoA <=> 3-Oxopalmitoyl-CoA. (S)-3-Hydroxyhexadecanoyl-CoA + NAD+ <=> 3-Oxopalmitoyl-CoA + NADH + H+ (R04737, EC 1.1.1.35). Catalysed by 3-hydroxyacyl-CoA dehydrogenase / enoyl-CoA hydratase / 3-hydroxybutyryl-CoA epimerase: HEP84_43560.
Step 4: 3-Oxopalmitoyl-CoA <=> Tetradecanoyl-CoA + Acetyl-CoA. Tetradecanoyl-CoA + Acetyl-CoA <=> CoA + 3-Oxopalmitoyl-CoA (R03991, EC 2.3.1.16). Catalysed by acetyl-CoA acyltransferase: HEP84_03920, HEP84_11525, HEP84_15995, HEP84_17655, HEP84_17815, HEP84_38045.
Step 5: Tetradecanoyl-CoA => trans-Tetradec-2-enoyl-CoA. Tetradecanoyl-CoA + FAD <=> trans-Tetradec-2-enoyl-CoA + FADH2 (R03990, EC 1.3.8.7, 1.3.8.8). Catalysed by acyl-CoA dehydrogenase: HEP84_03865, HEP84_03925, HEP84_04210, HEP84_13840, HEP84_42950; long-chain-acyl-CoA dehydrogenase: HEP84_20555, HEP84_43550.
Step 6: trans-Tetradec-2-enoyl-CoA <=> (S)-3-Hydroxytetradecanoyl-CoA. (S)-3-Hydroxytetradecanoyl-CoA <=> trans-Tetradec-2-enoyl-CoA + H2O (R04740, EC 4.2.1.17). Catalysed by enoyl-CoA hydratase: HEP84_34770; 3-hydroxyacyl-CoA dehydrogenase / enoyl-CoA hydratase / 3-hydroxybutyryl-CoA epimerase: HEP84_43560.
Step 7: (S)-3-Hydroxytetradecanoyl-CoA <=> 3-Oxotetradecanoyl-CoA. (S)-3-Hydroxytetradecanoyl-CoA + NAD+ <=> 3-Oxotetradecanoyl-CoA + NADH (R04739, EC 1.1.1.35). Catalysed by 3-hydroxyacyl-CoA dehydrogenase / enoyl-CoA hydratase / 3-hydroxybutyryl-CoA epimerase: HEP84_43560.
Step 8: 3-Oxotetradecanoyl-CoA <=> Lauroyl-CoA + Acetyl-CoA. Lauroyl-CoA + Acetyl-CoA <=> CoA + 3-Oxotetradecanoyl-CoA (R03858, EC 2.3.1.16). Catalysed by acetyl-CoA acyltransferase: HEP84_03920, HEP84_11525, HEP84_15995, HEP84_17655, HEP84_17815, HEP84_38045.
Step 9: Lauroyl-CoA => 2-trans-Dodecenoyl-CoA. Lauroyl-CoA + FAD <=> 2-trans-Dodecenoyl-CoA + FADH2 (R03857, EC 1.3.8.7, 1.3.8.8). Catalysed by acyl-CoA dehydrogenase: HEP84_03865, HEP84_03925, HEP84_04210, HEP84_13840, HEP84_42950; long-chain-acyl-CoA dehydrogenase: HEP84_20555, HEP84_43550.
Step 10: 2-trans-Dodecenoyl-CoA <=> (S)-3-Hydroxydodecanoyl-CoA. (S)-3-Hydroxydodecanoyl-CoA <=> 2-trans-Dodecenoyl-CoA + H2O (R04170, EC 4.2.1.17). Catalysed by enoyl-CoA hydratase: HEP84_34770; 3-hydroxyacyl-CoA dehydrogenase / enoyl-CoA hydratase / 3-hydroxybutyryl-CoA epimerase: HEP84_43560.
Step 11: (S)-3-Hydroxydodecanoyl-CoA <=> 3-Oxododecanoyl-CoA. (S)-3-Hydroxydodecanoyl-CoA + NAD+ <=> 3-Oxododecanoyl-CoA + NADH + H+ (R04741, EC 1.1.1.35). Catalysed by 3-hydroxyacyl-CoA dehydrogenase / enoyl-CoA hydratase / 3-hydroxybutyryl-CoA epimerase: HEP84_43560.
Step 12: 3-Oxododecanoyl-CoA <=> Decanoyl-CoA + Acetyl-CoA. Decanoyl-CoA + Acetyl-CoA <=> CoA + 3-Oxododecanoyl-CoA (R04742, EC 2.3.1.16). Catalysed by acetyl-CoA acyltransferase: HEP84_03920, HEP84_11525, HEP84_15995, HEP84_17655, HEP84_17815, HEP84_38045.
Step 13: Decanoyl-CoA => trans-Dec-2-enoyl-CoA. Decanoyl-CoA + FAD <=> trans-Dec-2-enoyl-CoA + FADH2 (R04754, EC 1.3.8.7, 1.3.8.8). Catalysed by acyl-CoA dehydrogenase: HEP84_03865, HEP84_03925, HEP84_04210, HEP84_13840, HEP84_42950; long-chain-acyl-CoA dehydrogenase: HEP84_20555, HEP84_43550.
Step 14: trans-Dec-2-enoyl-CoA <=> (S)-Hydroxydecanoyl-CoA. (S)-Hydroxydecanoyl-CoA <=> trans-Dec-2-enoyl-CoA + H2O (R04744, EC 4.2.1.17). Catalysed by enoyl-CoA hydratase: HEP84_34770; 3-hydroxyacyl-CoA dehydrogenase / enoyl-CoA hydratase / 3-hydroxybutyryl-CoA epimerase: HEP84_43560.
Step 15: (S)-Hydroxydecanoyl-CoA <=> 3-Oxodecanoyl-CoA. Reaction R04743. No gene is listed for this step.
Step 16: 3-Oxodecanoyl-CoA <=> Octanoyl-CoA + Acetyl-CoA. Octanoyl-CoA + Acetyl-CoA <=> CoA + 3-Oxodecanoyl-CoA (R03778, EC 2.3.1.16). Catalysed by acetyl-CoA acyltransferase: HEP84_03920, HEP84_11525, HEP84_15995, HEP84_17655, HEP84_17815, HEP84_38045.
Step 17: Octanoyl-CoA => trans-Oct-2-enoyl-CoA. Octanoyl-CoA + FAD <=> trans-Oct-2-enoyl-CoA + FADH2 (R03777, EC 1.3.8.7, 1.3.8.8). Catalysed by acyl-CoA dehydrogenase: HEP84_03865, HEP84_03925, HEP84_04210, HEP84_13840, HEP84_42950; long-chain-acyl-CoA dehydrogenase: HEP84_20555, HEP84_43550.
Step 18: trans-Oct-2-enoyl-CoA <=> (S)-3-Hydroxyoctanoyl-CoA. (S)-3-Hydroxyoctanoyl-CoA <=> trans-Oct-2-enoyl-CoA + H2O (R04746, EC 4.2.1.17). Catalysed by enoyl-CoA hydratase: HEP84_34770; 3-hydroxyacyl-CoA dehydrogenase / enoyl-CoA hydratase / 3-hydroxybutyryl-CoA epimerase: HEP84_43560.
Step 19: (S)-3-Hydroxyoctanoyl-CoA <=> 3-Oxooctanoyl-CoA. (S)-3-Hydroxyoctanoyl-CoA + NAD+ <=> 3-Oxooctanoyl-CoA + NADH + H+ (R04745, EC 1.1.1.35). Catalysed by 3-hydroxyacyl-CoA dehydrogenase / enoyl-CoA hydratase / 3-hydroxybutyryl-CoA epimerase: HEP84_43560.
Step 20: 3-Oxooctanoyl-CoA <=> Hexanoyl-CoA + Acetyl-CoA. Hexanoyl-CoA + Acetyl-CoA <=> CoA + 3-Oxooctanoyl-CoA (R04747, EC 2.3.1.16). Catalysed by acetyl-CoA acyltransferase: HEP84_03920, HEP84_11525, HEP84_15995, HEP84_17655, HEP84_17815, HEP84_38045.
Step 21: Hexanoyl-CoA => trans-Hex-2-enoyl-CoA. Hexanoyl-CoA + FAD <=> trans-Hex-2-enoyl-CoA + FADH2 (R04751, EC 1.3.8.7, 1.3.8.8). Catalysed by acyl-CoA dehydrogenase: HEP84_03865, HEP84_03925, HEP84_04210, HEP84_13840, HEP84_42950; long-chain-acyl-CoA dehydrogenase: HEP84_20555, HEP84_43550.
Step 22: trans-Hex-2-enoyl-CoA <=> (S)-Hydroxyhexanoyl-CoA. (S)-Hydroxyhexanoyl-CoA <=> trans-Hex-2-enoyl-CoA + H2O (R04749, EC 4.2.1.17). Catalysed by enoyl-CoA hydratase: HEP84_34770; 3-hydroxyacyl-CoA dehydrogenase / enoyl-CoA hydratase / 3-hydroxybutyryl-CoA epimerase: HEP84_43560.
Step 23: (S)-Hydroxyhexanoyl-CoA <=> 3-Oxohexanoyl-CoA. (S)-Hydroxyhexanoyl-CoA + NAD+ <=> 3-Oxohexanoyl-CoA + NADH + H+ (R04748, EC 1.1.1.35). Catalysed by 3-hydroxyacyl-CoA dehydrogenase / enoyl-CoA hydratase / 3-hydroxybutyryl-CoA epimerase: HEP84_43560.
Step 24: 3-Oxohexanoyl-CoA <=> Butanoyl-CoA + Acetyl-CoA. Acetyl-CoA + Butanoyl-CoA <=> CoA + 3-Oxohexanoyl-CoA (R01177, EC 2.3.1.16, 2.3.1.9). Catalysed by acetyl-CoA C-acetyltransferase: HEP84_04030, HEP84_07380, HEP84_22305, HEP84_29810, HEP84_34440, HEP84_43555; acetyl-CoA acyltransferase: HEP84_03920, HEP84_11525, HEP84_15995, HEP84_17655, HEP84_17815, HEP84_38045.
Step 25: Butanoyl-CoA <=> Crotonoyl-CoA. Butanoyl-CoA + FAD <=> FADH2 + Crotonoyl-CoA (R01175, EC 1.3.8.7). Catalysed by acyl-CoA dehydrogenase: HEP84_03865, HEP84_03925, HEP84_04210, HEP84_13840, HEP84_42950.
Step 26: Crotonoyl-CoA <=> (S)-3-Hydroxybutanoyl-CoA. (S)-3-Hydroxybutanoyl-CoA <=> Crotonoyl-CoA + H2O (R03026, EC 4.2.1.17). Catalysed by enoyl-CoA hydratase: HEP84_34770; 3-hydroxyacyl-CoA dehydrogenase / enoyl-CoA hydratase / 3-hydroxybutyryl-CoA epimerase: HEP84_43560.
Step 27: (S)-3-Hydroxybutanoyl-CoA <=> Acetoacetyl-CoA. (S)-3-Hydroxybutanoyl-CoA + NAD+ <=> Acetoacetyl-CoA + NADH + H+ (R01975, EC 1.1.1.35). Catalysed by 3-hydroxyacyl-CoA dehydrogenase / enoyl-CoA hydratase / 3-hydroxybutyryl-CoA epimerase: HEP84_43560.
Step 28: Acetoacetyl-CoA <=> Acetyl-CoA. 2 Acetyl-CoA <=> CoA + Acetoacetyl-CoA (R00238, EC 2.3.1.16, 2.3.1.9). Catalysed by acetyl-CoA C-acetyltransferase: HEP84_04030, HEP84_07380, HEP84_22305, HEP84_29810, HEP84_34440, HEP84_43555; acetyl-CoA acyltransferase: HEP84_03920, HEP84_11525, HEP84_15995, HEP84_17655, HEP84_17815, HEP84_38045.

Reaction sequence 3 (genes listed for only part of it):
Step 1: Acetyl-CoA => Malonyl-CoA. ATP + Acetyl-CoA + HCO3- <=> ADP + Orthophosphate + Malonyl-CoA (R00742, EC 6.4.1.2). Catalysed by acetyl-CoA/propionyl-CoA/long-chain acyl-CoA carboxylase, biotin carboxylase, biotin carboxyl carrier protein: HEP84_26730, HEP84_31920.
Step 2: Malonyl-CoA => Malonyl-[acyl-carrier protein]. Malonyl-CoA + Acyl-carrier protein <=> CoA + Malonyl-[acyl-carrier protein] (R01626, EC 2.3.1.39). Catalysed by [acyl-carrier-protein] S-malonyltransferase: HEP84_18150, fabD (HEP84_52860).
Step 3: From the substrate of step 1: Acetyl-CoA => Acetyl-[acyl-carrier protein]. Reaction R01624. No gene is listed for this step.
Step 4: Acetyl-[acyl-carrier protein] + Malonyl-[acyl-carrier protein] => Acetoacetyl-[acp]. Reaction R04355 (HEP84_33980), as in step 1 of reaction sequence 1.
  Alternative to steps 3-4: Acetyl-CoA + Malonyl-[acyl-carrier protein] => Acetoacetyl-[acp]. Acetyl-CoA + Malonyl-[acyl-carrier protein] <=> Acetoacetyl-[acp] + CoA + CO2 (R10707, EC 2.3.1.180). Catalysed by 3-oxoacyl-[acyl-carrier-protein] synthase III: HEP84_18155, HEP84_41425, HEP84_42185, HEP84_46930, HEP84_52905.

Further reactions:
  Hexadecanoic acid => Palmitoyl-CoA. ATP + Hexadecanoic acid + CoA <=> AMP + Palmitoyl-CoA + Diphosphate (R01280, EC 6.2.1.3). Catalysed by long-chain-fatty-acid---CoA ligase: HEP84_01405, HEP84_07415, HEP84_13850, HEP84_16630, HEP84_19275, HEP84_29815, HEP84_40285, HEP84_41290, HEP84_48440, HEP84_50125, HEP84_50960, HEP84_51405, HEP84_52815.
  Hexadecanoyl-[acp] => 3-Oxostearoyl-[acp]. Hexadecanoyl-[acp] + Malonyl-[acyl-carrier protein] <=> 3-Oxostearoyl-[acp] + Acyl-carrier protein + CO2 (R07762, EC 2.3.1.179). Catalysed by 3-oxoacyl-[acyl-carrier-protein] synthase II: HEP84_33980.
  3-Oxostearoyl-[acp] => (3R)-3-Hydroxyoctadecanoyl-[acyl-carrier protein]. 3-Oxostearoyl-[acp] + NADPH + H+ <=> (3R)-3-Hydroxyoctadecanoyl-[acyl-carrier protein] + NADP+ (R07763, EC 1.1.1.100). Catalysed by 3-oxoacyl-[acyl-carrier protein] reductase: HEP84_03870, HEP84_07835, fabG, HEP84_14735, HEP84_23495, HEP84_28395, HEP84_29805, HEP84_36820, HEP84_47560, HEP84_52870, HEP84_53325.
  (3R)-3-Hydroxyoctadecanoyl-[acyl-carrier protein] => (2E)-Octadecenoyl-[acp]. (3R)-3-Hydroxyoctadecanoyl-[acyl-carrier protein] <=> (2E)-Octadecenoyl-[acp] + H2O (R07764, EC 2.3.1.-, 4.2.1.-). Catalysed by 3-hydroxyacyl-[acyl-carrier-protein] dehydratase: HEP84_52875, HEP84_52890.
  Links Octadecanoyl-[acyl-carrier protein] and Oleoyl-[acyl-carrier protein]. Octadecanoyl-[acyl-carrier protein] + 2 Reduced ferredoxin + Oxygen + 2 H+ <=> Oleoyl-[acyl-carrier protein] + 2 Oxidized ferredoxin + 2 H2O (R03370, EC 1.14.19.2). Catalysed by acyl-[acyl-carrier protein] desaturase: HEP84_43485.
  Links Stearoyl-CoA and Oleoyl-CoA. Stearoyl-CoA + 2 Ferrocytochrome b5 + Oxygen + 2 H+ <=> Oleoyl-CoA + 2 Ferricytochrome b5 + 2 H2O (R02222, EC 1.14.19.1). Catalysed by stearoyl-CoA desaturase (Delta-9 desaturase): HEP84_22605.
  Links Stearoyl-CoA and Oleoyl-CoA. Stearoyl-CoA + NADPH + H+ + Oxygen <=> Oleoyl-CoA + NADP+ + 2 H2O (R12048, EC 1.14.19.-). Catalysed by NADPH-dependent stearoyl-CoA 9-desaturase: HEP84_01125, HEP84_05240; stearoyl-CoA 9-desaturase NADPH oxidoreductase: HEP84_05235.

This pathway is Fatty acid metabolism - Streptomyces sp. RLB1-33.
KEGG pathway strl01212
Class: Pathway map

Modules complete in this genome:
  beta-Oxidation, acyl-CoA synthesis (M00086)
  Fatty acid biosynthesis, elongation (M00083)
  beta-Oxidation (M00087)
